One subsystem of I46 (AGStecher/OMM12-Resource), a genome-scale metabolic model of [Clostridium] innocuum: 6 reactions and 5 genes.

- NAD + Glycolate => H+ + Glyoxalate + NADH in the cytosol. Glycolate:NAD+ oxidoreductase (EC 1.1.1.26), encoded by QQR24785_1 or QQR27802_1. KEGG R00717; MetaNetX MNXR100331.
- NAD + Glycerate <=> H+ + NADH + Hydroxypyruvate in the cytosol. D-Glycerate:NAD+ 2-oxidoreductase (EC 1.1.1.26), encoded by QQR24785_1 or QQR26007_1 or QQR27802_1. KEGG R01388; MetaNetX MNXR100325.
- ATP + Glycerate => H+ + ADP + 3-Phosphoglycerate in the cytosol. ATP:(R)-glycerate 3-phosphotransferase (EC 2.7.1.31), encoded by QQR27354_1. KEGG R01514; MetaNetX MNXR100328.
- ATP + Glycerate => H+ + ADP + 2-Phospho-D-glycerate in the cytosol. ATP:(R)-glycerate 2-phosphotransferase (EC 2.7.1.165), encoded by QQR27354_1. KEGG R08572; MetaNetX MNXR100329.
- H2O + Glycine + 5-10-Methylenetetrahydrofolate <=> L-Serine + Tetrahydrofolate in the cytosol. 5,10-Methylenetetrahydrofolate:glycine hydroxymethyltransferase (EC 2.1.2.1), encoded by QQR28141_1. KEGG R00945; MetaNetX MNXR100142.
- L-Serine + H4MPT => H2O + Glycine + 5,10-Methylenetetrahydromethanopterin in the cytosol. 5,10-methylenetetrahydromethanopterin:glycine hydroxymethyltransferase (EC 2.1.2.1), encoded by QQR28141_1. Closed in the default model.

Subsystem: photorespiration III